Membrane Lipid Metabolism in Helicobacter pullorum MIT 98 5489
Subsystem of EMBL GEMs Helicobacter pullorum MIT 98 5489, a genome-scale metabolic model of Helicobacter pullorum MIT 98 5489. It holds 25 reactions and 12 genes.
The model file names no subsystems; reactions are grouped by the subsystem or pathway that their identifiers have in BiGG, VMH, KEGG or MetaCyc, so a group may be only a fragment of its pathway.

1. Acetyl-CoA carboxylase, EC 6.4.1.2
   Acetyl-CoA + ATP + Bicarbonate → ADP + H+ + Malonyl-CoA + Phosphate  (cytosol)
   Genes: EL247_RS07260 and accB and accA and WP_080542617.1

2. Malonyl-CoA-ACP transacylase, EC 2.3.1.86
   Acyl carrier protein + Malonyl-CoA ⇌ CoA + Malonyl-[acyl-carrier protein]  (cytosol)
   Genes: WP_005021880.1

3. Fatty acid biosynthesis (n-C14:0)
   Acetoacetyl-ACP + 17 H+ + 5 Malonyl-[acyl-carrier protein] + 12 NADPH → 5 Acyl carrier protein + 5 CO2 + 6 H2O + Myristoyl-ACP (n-C14:0ACP) + 12 NADP+  (cytosol)
   Genes: fabZ and fabI and EL247_RS00465 and fabG

4. Acetyl-CoA ACP transacylase, EC 2.3.1.86
   Acyl carrier protein + Acetyl-CoA ⇌ Acetyl-ACP + CoA  (cytosol)
   Genes: WP_005021521.1

5. Beta-ketoacyl-ACP synthase, EC 2.3.1.86
   Acetyl-ACP + H+ + Malonyl-[acyl-carrier protein] → Acyl carrier protein + Acetoacetyl-ACP + CO2  (cytosol)
   Genes: EL247_RS00465

6. Fatty acid biosynthesis (n-C16:0)
   Acetoacetyl-ACP + 20 H+ + 6 Malonyl-[acyl-carrier protein] + 14 NADPH → 6 Acyl carrier protein + 6 CO2 + 7 H2O + 14 NADP+ + Palmitoyl-ACP (n-C16:0ACP)  (cytosol)
   Genes: fabZ and fabI and EL247_RS00465 and fabG

7. Fatty acid biosynthesis (n-C18:1)
   Acetoacetyl-ACP + 22 H+ + 7 Malonyl-[acyl-carrier protein] + 15 NADPH → 7 Acyl carrier protein + 7 CO2 + 8 H2O + 15 NADP+ + Cis-octadec-11-enoyl-[acyl-carrier protein] (n-C18:1)  (cytosol)
   Genes: fabZ and fabI and EL247_RS00465 and fabG

8. Beta-ketoacyl-ACP synthase (2), EC 2.3.1.180
   Acetyl-CoA + H+ + Malonyl-[acyl-carrier protein] → Acetoacetyl-ACP + CO2 + CoA  (cytosol)
   Genes: WP_005021521.1

9. 3-hydroxy-myristoyl-ACP synthesis
   Dodecanoyl-ACP (n-C12:0ACP) + 2 H+ + Malonyl-[acyl-carrier protein] + NADPH → (R)-3-Hydroxytetradecanoyl-[acyl-carrier protein] + Acyl carrier protein + CO2 + NADP+  (cytosol)

10. Acyl-CoA dehydrogenase (butanoyl-CoA), EC 1.3.99.3
   Butanoyl-CoA + FAD ⇌ Crotonoyl-CoA + FADH2  (cytosol)
   Genes: WP_005023522.1

11. Acyl-CoA dehydrogenase (hexanoyl-CoA), EC 1.3.99.3
   FAD + Hexanoyl-CoA (n-C6:0CoA) ⇌ FADH2 + Trans-Hex-2-enoyl-CoA  (cytosol)
   Genes: WP_005023522.1

12. Acyl-CoA dehydrogenase (tetradecanoyl-CoA), EC 1.3.99.3
   FAD + Tetradecanoyl-CoA (n-C14:0CoA) ⇌ FADH2 + Trans-Tetradec-2-enoyl-CoA  (cytosol)

13. 3-cis-2-trans-enoyl-CoA isomerase, EC 5.3.3.8
   Tetradecenoyl-CoA (n-C14:1CoA) ⇌ Trans-Tetradec-2-enoyl-CoA  (cytosol)
   Genes: WP_005020847.1

14. Acyl-CoA dehydrogenase (hexadecanoyl-CoA), EC 1.3.99.3
   FAD + Palmitoyl-CoA (n-C16:0CoA) ⇌ FADH2 + Trans-Hexadec-2-enoyl-CoA  (cytosol)

15. 3-cis-2-trans-enoyl-CoA isomerase, EC 5.3.3.8
   Hexadecenoyl-CoA (n-C16:1CoA) ⇌ Trans-Hexadec-2-enoyl-CoA  (cytosol)
   Genes: WP_005020847.1

16. 3-hydroxyacyl-CoA dehydrogenase (acetoacetyl-CoA), EC 1.1.1.35
   Acetoacetyl-CoA + H+ + NADH ⇌ (S)-3-Hydroxybutanoyl-CoA + NAD+  (cytosol)

17. 3-hydroxyacyl-CoA dehydrogenase (acetoacetyl-CoA), EC 1.1.1.35
   (S)-3-Hydroxybutanoyl-CoA + NAD+ → Acetoacetyl-CoA + H+ + NADH  (cytosol)
   Genes: WP_005020847.1

18. 3-hydroxyacyl-CoA dehydrogenase (3-oxooctanoyl-CoA), EC 1.1.1.35
   3-Oxooctanoyl-CoA + H+ + NADH ⇌ (S)-3-Hydroxyoctanoyl-CoA + NAD+  (cytosol)

19. 3-hydroxyacyl-CoA dehydrogenase (3-oxooctanoyl-CoA), EC 1.1.1.35
   (S)-3-Hydroxyoctanoyl-CoA + NAD+ → 3-Oxooctanoyl-CoA + H+ + NADH  (cytosol)
   Genes: WP_005020847.1

20. 3-hydroxyacyl-CoA dehydrogenase (3-oxodecanoyl-CoA), EC 1.1.1.35
   3-Oxodecanoyl-CoA + H+ + NADH ⇌ (S)-3-Hydroxydecanoyl-CoA + NAD+  (cytosol)

21. 3-hydroxyacyl-CoA dehydrogenase (3-oxodecanoyl-CoA), EC 1.1.1.35
   (S)-3-Hydroxydecanoyl-CoA + NAD+ → 3-Oxodecanoyl-CoA + H+ + NADH  (cytosol)
   Genes: WP_005020847.1

22. 3-hydroxyacyl-CoA dehydrogenase (3-oxododecanoyl-CoA), EC 1.1.1.35
   3-Oxododecanoyl-CoA + H+ + NADH ⇌ (S)-3-Hydroxydodecanoyl-CoA + NAD+  (cytosol)

23. 3-hydroxyacyl-CoA dehydrogenase (3-oxododecanoyl-CoA), EC 1.1.1.35
   (S)-3-Hydroxydodecanoyl-CoA + NAD+ → 3-Oxododecanoyl-CoA + H+ + NADH  (cytosol)
   Genes: WP_005020847.1

24. 3-hydroxyacyl-CoA dehydrogenase (3-oxotetradecanoyl-CoA), EC 1.1.1.35
   3-Oxotetradecanoyl-CoA + H+ + NADH ⇌ (S)-3-Hydroxytetradecanoyl-CoA + NAD+  (cytosol)

25. 3-hydroxyacyl-CoA dehydrogenase (3-oxotetradecanoyl-CoA), EC 1.1.1.35
   (S)-3-Hydroxytetradecanoyl-CoA + NAD+ → 3-Oxotetradecanoyl-CoA + H+ + NADH  (cytosol)
   Genes: WP_005020847.1